One subsystem of Path2Models BMID000000142573, a genome-scale metabolic model of Faecalibacterium prausnitzii L2-6: 5 reactions and 4 genes.
The model assigns no subsystems; reactions are grouped by the KEGG pathway of their KEGG reaction, so a group may be only a fragment of its pathway. Arrows are two-way because the pipeline did not curate directions.

reaction | equation | compartment | EC | gene rule | PMID
7,8-dihydropteroate:L-glutamate ligase (ADP-forming) | H(+) + dihydrofolate(2-) + ADP + phosphate ⇌ ATP + L-glutamate + 7,8-dihydropteroate | intracellular | 6.3.2.12, 6.3.2.17 | FP2_15280 | -
Tetrahydrofolyl-[Glu](n):L-glutamate gamma-ligase (ADP-forming) | Tetrahydrofolyl-[Glu](n) + ATP + L-glutamate ⇌ Tetrahydrofolyl-[Glu](n) + ADP + phosphate | intracellular | 6.3.2.17 | FP2_15280 | -
Tetrahydrofolate:L-glutamate gamma-ligase (ADP-forming) | ATP + (6S)-5,6,7,8-tetrahydrofolate + L-glutamate ⇌ a tetrahydrofolate-glutamate + ADP + phosphate | intracellular | 6.3.2.17 | FP2_15280 | -
2-Amino-4-hydroxy-6-(erythro-1,2,3-trihydroxypropyl) dihydropteridine triphosphate phosphohydrolase (alkaline optimum) | 3 H2O + 7,8-dihydroneopterin 3'-triphosphate(4-) ⇌ 2 H(+) + 3 phosphate + 7,8-dihydroneopterin | intracellular | 3.1.3.1 | FP2_24540 | -
GTP 8,9-lyase (cyclic pyranopterin monophosphate-forming) | H2O + GTP ⇌ diphosphate(3-) + cyclic pyranopterin monophosphate hydrate | intracellular | 4.1.99.18 | FP2_25960 or FP2_25970 | -

Genes: FP2_15280, FP2_24540, FP2_25960, FP2_25970

Subsystem: Folate biosynthesis